One subsystem of Gut microbiome atlas model msp_0256, a genome-scale metabolic model of Bacteroides sp. CAG:462 & sp. Marseille-P3684 (metagenomic species pangenome msp_0256): 6 reactions.
The model file names no subsystems; reactions are grouped by the subsystem or pathway that their identifiers have in BiGG, VMH, KEGG or MetaCyc, so a group may be only a fragment of its pathway.

1. acetaldehyde:NAD+ oxidoreductase (CoA-acetylating), EC 1.2.1.10
   NAD + CoA + Acetaldehyde -> NADH + Acetyl-CoA + H+  (cytosol)

2. L-Phenylalanine:2-oxoglutarate aminotransferase, EC 2.6.1.1, 2.6.1.1, 2.6.1.9, 2.6.1.5, 2.6.1.57, 2.6.1.58, 2.6.1.9
   2-Oxoglutarate + L-Phenylalanine <-> L-Glutamate + Phenylpyruvate  (cytosol)

3. 4-hydroxy-2-oxopentanoate pyruvate-lyase, EC 4.1.3.39
   Pyruvate + Acetaldehyde <-> 4-Hydroxy-2-oxovalerate  (cytosol)

4. S-Adenosyl-L-methionine:caffeoyl-CoA 3-O-methyltransferase, EC 2.1.1.104
   S-Adenosyl-L-methionine + Caffeoyl-CoA -> S-Adenosyl-homocysteine + H+ + Feruloyl-CoA  (cytosol)

5. 2-phenylacetamide amidohydrolase, EC 3.5.1.4
   H2O + H+ + 2-Phenylacetamide <-> NH3 + PACT  (cytosol)

6. Phenylacetate:CoA ligase, EC 6.2.1.30
   ATP + CoA + PACT -> PPi + AMP + Phenylacetyl-CoA  (cytosol)

Subsystem: Phenylalanine metabolism